De Novo Triacylglycerol Biosynthesis TG(16:1(9Z)/22:5(7Z,10Z,13Z,16Z,19Z)/20:3(5Z,8Z,11Z)) (SMP0021631, PW022506)

Organism: Homo sapiens
Category: Metabolic

Summary
A triglyceride (TG, triacylglycerol, TAG, or triacylglyceride) is an ester derived from glycerol and three fatty acids. Triglycerides are the main constituents of body fat in humans and other animals, as well as vegetable fat. They are also present in the blood to enable the bidirectional transference of adipose fat and blood glucose from the liver, and are a major component of human skin oils. (Wikipedia) De novo biosynthesis of triglycerides is also known as the phosphatidic acid pathway, and it is mainly associated with the liver and adipose tissue. All membrane-localized enzymes are coloured dark green in the image. First, dihydroxyacetone phosphate (or glycerone phosphate) from glycolysis is used by the cytosolic enzyme glycerol-3-phosphate dehydrogenase [NAD(+)] to synthesize sn-glycerol 3-phosphate. Second, the mitochondrial outer membrane enzyme glycerol-3-phosphate acyltransferase esterifies an acyl-group to the sn-1 position of sn-glycerol 3-phosphate to form 1-acyl-sn-glycerol 3-phosphate (lysophosphatidic acid or LPA). The next three steps are localized to the endoplasmic reticulum membrane. The enzyme 1-acyl-sn-glycerol-3-phosphate acyltransferase converts LPA into phosphatidic acid (1,2-diacyl-sn-glycerol 3-phosphate) by esterifying an acyl-group to the sn-2 position of the glycerol backbone. Next, magnesium-dependent phosphatidate phosphatase catalyzes the conversion of phosphatidic acid into diacylglycerol. Last, the enzyme diacylglycerol O-acyltransferase synthesizes triacylglycerol from diacylglycerol and a fatty acyl-CoA.

Proteins
Glycerol-3-phosphate acyltransferase 1, mitochondrial (GPAM, Q9HCL2); Glycerol-3-phosphate dehydrogenase [NAD(+)], cytoplasmic (GPD1, P21695); 1-acyl-sn-glycerol-3-phosphate acyltransferase alpha (AGPAT1, Q99943); Diacylglycerol O-acyltransferase 1 (DGAT1, O75907); Phosphatidate phosphatase LPIN1 (LPIN1, Q14693)

Metabolites
Clupanodonoyl-CoA; Coenzyme A; DG(16:1(9Z)/22:5(7Z,10Z,13Z,16Z,19Z)/0:0); Dihydroxyacetone phosphate; Glycerol 3-phosphate; Hydrogen Ion; LPA(16:1(9Z)/0:0); Meadoyl-CoA; NAD; NADH; PA(16:1(9Z)/22:5(7Z,10Z,13Z,16Z,19Z)); Palmitoleyl-CoA; Phosphate; TG(16:1(9Z)/22:5(7Z,10Z,13Z,16Z,19Z)/20:3(5Z,8Z,11Z)); Water

Reactions
1. NADH + Dihydroxyacetone phosphate + Hydrogen Ion => NAD + Glycerol 3-phosphate; catalyst: Glycerol-3-phosphate dehydrogenase [NAD(+)], cytoplasmic (GPD1)
2. Palmitoleyl-CoA + Glycerol 3-phosphate => Coenzyme A + LPA(16:1(9Z)/0:0); catalyst: Glycerol-3-phosphate acyltransferase 1, mitochondrial (GPAM)
3. Clupanodonoyl-CoA + LPA(16:1(9Z)/0:0) => Coenzyme A + PA(16:1(9Z)/22:5(7Z,10Z,13Z,16Z,19Z)); catalyst: 1-acyl-sn-glycerol-3-phosphate acyltransferase alpha (AGPAT1)
4. Water + PA(16:1(9Z)/22:5(7Z,10Z,13Z,16Z,19Z)) => DG(16:1(9Z)/22:5(7Z,10Z,13Z,16Z,19Z)/0:0) + Phosphate; catalyst: Phosphatidate phosphatase LPIN1 (LPIN1)
5. DG(16:1(9Z)/22:5(7Z,10Z,13Z,16Z,19Z)/0:0) + Meadoyl-CoA => Coenzyme A + TG(16:1(9Z)/22:5(7Z,10Z,13Z,16Z,19Z)/20:3(5Z,8Z,11Z)); catalyst: Diacylglycerol O-acyltransferase 1 (DGAT1)

Linked pathways
Glycolysis via Dihydroxyacetone phosphate

References
PMID 18238778, PMID 21873652, PMID 16214399, PMID 8944226, PMID 24549054, PMID 7772607, PMID 14702039, PMID 17974005